AGORA2 Helicobacter pylori BM013A: Pyrimidine synthesis
Organism: Helicobacter pylori BM013A
10 reactions and 13 genes.
Reactions are grouped by the subsystem they have in other AGORA2 strains.

1. Carbamoyl-Phosphate Synthase (Glutamine-Hydrolysing), EC 6.3.5.5
   2 ATP + L-glutamine + H2O + Bicarbonate → 2 ADP + Carbamoyl phosphate + L-glutamate + 2 H+ + phosphate  (cytoplasm)
   Genes: Helicobacter_pylori_BM013A__.RAST.CDS.866 and Helicobacter_pylori_BM013A__.RAST.CDS.1177

2. aspartate carbamoyltransferase, EC 2.1.3.2
   L-aspartate + Carbamoyl phosphate → N-Carbamoyl-L-aspartate + H+ + phosphate  (cytoplasm)
   Genes: Helicobacter_pylori_BM013A__.RAST.CDS.366

3. Dihydroorotase, EC 3.5.2.3
   (S)-dihydroorotate + H2O ⇌ N-Carbamoyl-L-aspartate + H+  (cytoplasm)
   Genes: Helicobacter_pylori_BM013A__.RAST.CDS.529 or Helicobacter_pylori_BM013A__.RAST.CDS.268

4. CTP Synthase (Glutamine), EC 6.3.4.2
   ATP + L-glutamine + H2O + UTP → ADP + CTP + L-glutamate + 2 H+ + phosphate  (cytoplasm)
   Genes: Helicobacter_pylori_BM013A__.RAST.CDS.346

5. dihydoorotic acid dehydrogenase (quinone8), EC 1.3.5.2
   (S)-dihydroorotate + Ubiquinone-8 → Orotate + Ubiquinol-8  (cytoplasm)
   Genes: Helicobacter_pylori_BM013A__.RAST.CDS.439

6. Orotidine-5-phosphate pyrophosphate phosphoribosyltransferase, EC 2.4.2.10
   Orotate + 5-Phospho-alpha-D-ribose 1-diphosphate → Orotidine 5-phosphate + Diphosphate  (cytoplasm)
   Genes: Helicobacter_pylori_BM013A__.RAST.CDS.1200 or Helicobacter_pylori_BM013A__.RAST.CDS.1199

7. Orotidine-5-Phosphate Decarboxylase, EC 4.1.1.23
   H+ + Orotidine 5-phosphate → CO2 + UMP  (cytoplasm)
   Genes: Helicobacter_pylori_BM013A__.RAST.CDS.5

8. dihydroorotic acid (menaquinone-8), EC 1.3.5.2
   (S)-dihydroorotate + Menaquinone 8 → Menaquinol 8 + Orotate  (cytoplasm)
   Genes: Helicobacter_pylori_BM013A__.RAST.CDS.439

9. thymidine kinase GTPThymidine, EC 2.7.1.21
   GTP + Thymidine → dTMP + GDP + H+  (cytoplasm)

10. yUMP synthetase, EC 4.2.1.70
   alpha-D-Ribose 5-phosphate + uracil ⇌ H2O + Pseudouridine 5-phosphate  (cytoplasm)
   Genes: (unknown gene and Helicobacter_pylori_BM013A__.RAST.CDS.1022) or (Helicobacter_pylori_BM013A__.RAST.CDS.1394 and unknown genes and Helicobacter_pylori_BM013A__.RAST.CDS.694 and unknown genes

Genes: Helicobacter_pylori_BM013A__.RAST.CDS.366, Helicobacter_pylori_BM013A__.RAST.CDS.866, Helicobacter_pylori_BM013A__.RAST.CDS.1177, Helicobacter_pylori_BM013A__.RAST.CDS.346, Helicobacter_pylori_BM013A__.RAST.CDS.439, Helicobacter_pylori_BM013A__.RAST.CDS.529, Helicobacter_pylori_BM013A__.RAST.CDS.268, Helicobacter_pylori_BM013A__.RAST.CDS.5, Helicobacter_pylori_BM013A__.RAST.CDS.1200, Helicobacter_pylori_BM013A__.RAST.CDS.1199, Helicobacter_pylori_BM013A__.RAST.CDS.1022, Helicobacter_pylori_BM013A__.RAST.CDS.1394, Helicobacter_pylori_BM013A__.RAST.CDS.694